Organism: Homo sapiens
Category: Metabolite Pathway / Metabolic

Summary:
A triglyceride (TG, triacylglycerol, TAG, or triacylglyceride) is an ester derived from glycerol and three fatty acids. Triglycerides are the main constituents of body fat in humans and other animals, as well as vegetable fat. They are also present in the blood to enable the bidirectional transference of adipose fat and blood glucose from the liver, and are a major component of human skin oils. (Wikipedia) De novo biosynthesis of triglycerides is also known as the phosphatidic acid pathway, and it is mainly associated with the liver and adipose tissue. All membrane-localized enzymes are coloured dark green in the image. First, dihydroxyacetone phosphate (or glycerone phosphate) from glycolysis is used by the cytosolic enzyme glycerol-3-phosphate dehydrogenase [NAD(+)] to synthesize sn-glycerol 3-phosphate. Second, the mitochondrial outer membrane enzyme glycerol-3-phosphate acyltransferase esterifies an acyl-group to the sn-1 position of sn-glycerol 3-phosphate to form 1-acyl-sn-glycerol 3-phosphate (lysophosphatidic acid or LPA). The next three steps are localized to the endoplasmic reticulum membrane. The enzyme 1-acyl-sn-glycerol-3-phosphate acyltransferase converts LPA into phosphatidic acid (1,2-diacyl-sn-glycerol 3-phosphate) by esterifying an acyl-group to the sn-2 position of the glycerol backbone. Next, magnesium-dependent phosphatidate phosphatase catalyzes the conversion of phosphatidic acid into diacylglycerol. Last, the enzyme diacylglycerol O-acyltransferase synthesizes triacylglycerol from diacylglycerol and a fatty acyl-CoA.

Steps:
1. NADH + Dihydroxyacetone phosphate + Hydrogen Ion => NAD + Glycerol 3-phosphate; catalysed by Glycerol-3-phosphate dehydrogenase [NAD(+)], cytoplasmic (GPD1)
2. Eicosanoyl-CoA + Glycerol 3-phosphate => Coenzyme A + LPA(20:0/0:0); catalysed by Glycerol-3-phosphate acyltransferase 1, mitochondrial (GPAM)
3. Anteisoheptadecanoyl-CoA + LPA(20:0/0:0) => Coenzyme A + PA(20:0/a-17:0); catalysed by 1-acyl-sn-glycerol-3-phosphate acyltransferase alpha (AGPAT1)
4. Water + PA(20:0/a-17:0) => DG(20:0/a-17:0/0:0) + Phosphate; catalysed by Phosphatidate phosphatase LPIN1 (LPIN1)
5. Isodocosanoyl-CoA + DG(20:0/a-17:0/0:0) => Coenzyme A + TG(20:0/a-17:0/i-22:0); catalysed by Diacylglycerol O-acyltransferase 1 (DGAT1)

Linked pathways:
Glycolysis via Dihydroxyacetone phosphate

Proteins:
Glycerol-3-phosphate acyltransferase 1, mitochondrial (GPAM, Q9HCL2); Glycerol-3-phosphate dehydrogenase [NAD(+)], cytoplasmic (GPD1, P21695); 1-acyl-sn-glycerol-3-phosphate acyltransferase alpha (AGPAT1, Q99943); Diacylglycerol O-acyltransferase 1 (DGAT1, O75907); Phosphatidate phosphatase LPIN1 (LPIN1, Q14693)

Metabolites:
Anteisoheptadecanoyl-CoA; Coenzyme A; DG(20:0/a-17:0/0:0); Dihydroxyacetone phosphate; Eicosanoyl-CoA; Glycerol 3-phosphate; Hydrogen Ion; Isodocosanoyl-CoA; LPA(20:0/0:0); NAD; NADH; PA(20:0/a-17:0); Phosphate; TG(20:0/a-17:0/i-22:0); Water

References:
PMID 18238778, PMID 21873652, PMID 16214399, PMID 8944226, PMID 24549054, PMID 7772607, PMID 14702039, PMID 17974005

Pathway: De Novo Triacylglycerol Biosynthesis TG(20:0/a-17:0/i-22:0) (SMP0034010, PW034912)